Transport reactions in Homo sapiens (part 12 of 21)
Subsystem of blankName (saracardoso/Metabolic_Models), a genome-scale metabolic model of Homo sapiens. It holds 4034 reactions and 586 genes.

2142. MAR08838
   1-phosphatidyl-1D-myo-inositol-4-phosphate [cytosol] -> 1-phosphatidyl-1D-myo-inositol-4-phosphate [nucleus] Closed in the default model.

2143. MAR08839
   1D-myo-inositol-1,3,4,5,6-pentakisphosphate [cytosol] -> 1D-myo-inositol-1,3,4,5,6-pentakisphosphate [nucleus] Closed in the default model.

2144. MAR08840
   1D-myo-inositol-1,3,4,6-tetrakisphosphate [cytosol] -> 1D-myo-inositol-1,3,4,6-tetrakisphosphate [nucleus] Closed in the default model.

2145. MAR08841
   1D-myo-inositol-1,4-bisphosphate [cytosol] <-> 1D-myo-inositol-1,4-bisphosphate [nucleus]

2146. MAR08842
   inositol-1-phosphate [cytosol] <-> inositol-1-phosphate [nucleus]

2147. MAR08843
   myo-inositol-hexakisphosphate [cytosol] -> myo-inositol-hexakisphosphate [nucleus] Closed in the default model.

2148. MAR08844
   1D-myo-inositol-bisdiphosphate-tetrakisphosphate [cytosol] -> 1D-myo-inositol-bisdiphosphate-tetrakisphosphate [nucleus] Closed in the default model.

2149. MAR08845
   triphosphate [cytosol] <-> triphosphate [nucleus]

2150. MAR08909
   IDP [cytosol] -> IDP [nucleus] Closed in the default model.

2151. MAR09673
   tetrahydrobiopterin [nucleus] <-> tetrahydrobiopterin [cytosol]

2152. Transport of 5,6,7,8-Tetrahydrobiopterin (MAR10489)
   tetrahydrobiopterin [cytosol] <-> tetrahydrobiopterin [extracellular]
   Evidence: PMID 24870542

2153. MAR09674
   1,2-diacylglycerol-LD-TAG pool [nucleus] -> 1,2-diacylglycerol-LD-TAG pool [cytosol] Closed in the default model.

2154. Diacylglycerol Transport (MAR00142), EC 2.7.1.107
   1,2-diacylglycerol-LD-TAG pool [extracellular] <-> 1,2-diacylglycerol-LD-TAG pool [cytosol]

2155. MAR00769
   glucosylceramide pool [cytosol] -> glucosylceramide pool [lysosome] Closed in the default model.

2156. MAR00791
   D-galactosyl-N-acylsphingosine [cytosol] <-> D-galactosyl-N-acylsphingosine [lysosome]

2157. MAR00796
   SM pool [cytosol] <-> SM pool [lysosome]

2158. MAR05249
   SM pool [lysosome] -> SM pool [endoplasmic reticulum] Closed in the default model.

2159. MAR00798
   sphingosine [cytosol] <-> sphingosine [lysosome]

2160. MAR00802
   globotriaosylceramide [cytosol] <-> globotriaosylceramide [lysosome]

2161. MAR00831
   GM1 [cytosol] -> GM1 [lysosome] Closed in the default model.

2162. MAR00913
   psychosine [cytosol] <-> psychosine [lysosome]

2163. MAR00929
   PAPS [cytosol] -> PAPS [lysosome] Closed in the default model.

2164. MAR02087
   4-hydroxy-17beta-estradiol [cytosol] -> 4-hydroxy-17beta-estradiol [lysosome] Closed in the default model.

2165. MAR02090
   17beta-estradiol-3,4-semiquinone [cytosol] -> 17beta-estradiol-3,4-semiquinone [lysosome] Closed in the default model.

2166. MAR02101
   17beta-estradiol-2,3-semiquinone [cytosol] <-> 17beta-estradiol-2,3-semiquinone [lysosome]

2167. MAR03987
   chitobiose [extracellular] -> chitobiose [lysosome]
   Evidence: PMID 17267599

2168. MAR04887
   H2O [cytosol] -> H2O [lysosome]
   Evidence: PMID 3888072, 4684694

2169. MAR04907
   ADP [lysosome] + ATP [cytosol] -> ADP [cytosol] + ATP [lysosome]
   Genes: NME1-NME2 or NME3 or NME4 or NME5 or NME7 or AK9 or NME6 or NME1 or NME2
   Evidence: PMID 1459, 18406340, 8132483, 14598172

2170. MAR04962
   N-acetylglucosamine [lysosome] -> N-acetylglucosamine [cytosol]
   Evidence: PMID 3988731, 6706970, 7050120

2171. MAR04960
   N-acetylglucosamine [cytosol] -> N-acetylglucosamine [endoplasmic reticulum]
   Evidence: PMID 3988731, 6706970, 7050120 Closed in the default model.

2172. MAR05047
   Pi [lysosome] -> Pi [cytosol]
   Genes: SLC25A19
   Evidence: PMID 8691743

2173. MAR05048
   arginine [lysosome] -> arginine [cytosol]
   Genes: SLC36A1
   Evidence: PMID 17466261, 7718542, 10049700, 10072483, 10391915, 10574970, 11004451, 11311135, 11389679, 11557028, 11564694, 11742812, 11827462, 12117417, 12824232, 14574404, 14770310, 7690540, 9751058, 9759917, 12883891, 16288981, 1904693, 4424190, 6432599, 9868191, 15465786, 16082501

2174. MAR05049
   asparagine [lysosome] -> asparagine [cytosol]
   Genes: SLC36A1
   Evidence: PMID 11452978

2175. MAR05050
   aspartate [lysosome] -> aspartate [cytosol]
   Genes: SLC36A1

2176. MAR05051
   cysteine [lysosome] -> cysteine [cytosol]
   Genes: SLC36A1
   Evidence: PMID 911815

2177. MAR05052
   glutamine [lysosome] -> glutamine [cytosol]
   Genes: SLC36A1
   Evidence: PMID 11311135, 11742806, 15280038, 16785209, 9829974

2178. MAR05053
   glycine [lysosome] -> glycine [cytosol]
   Genes: SLC36A1
   Evidence: PMID 16171773, 911815 Closed in the default model.

2179. MAR05054
   histidine [lysosome] -> histidine [cytosol]
   Genes: SLC36A1
   Evidence: PMID 14770310, 11004451, 15465786, 16082501, 17466261, 7718542, 10049700, 10072483, 10391915, 10574970, 11311135, 11389679, 11557028, 11564694, 11742812, 11827462, 12117417, 12824232, 14574404, 7690540, 9751058, 9759917, 12883891, 16288981, 1904693, 4424190, 6432599, 9868191 Closed in the default model.

2180. MAR05055
   leucine [lysosome] -> leucine [cytosol]
   Genes: SLC36A1
   Evidence: PMID 911815, 12930836, 16288981

2181. MAR05056
   lysine [lysosome] -> lysine [cytosol]
   Genes: SLC36A1
   Evidence: PMID 17466261, 7718542, 10049700, 10072483, 10391915, 10574970, 11004451, 11311135, 11389679, 11557028, 11564694, 11742812, 11827462, 12117417, 12824232, 14574404, 14770310, 7690540, 9751058, 9759917, 12883891, 16288981, 1904693, 4424190, 6432599, 9868191, 15465786, 16082501

2182. MAR05057
   methionine [lysosome] -> methionine [cytosol]
   Genes: SLC36A1
   Evidence: PMID 12930836, 16288981, 911815, 10049700, 10574970, 11389679, 11557028, 11564694, 12824232, 14574404

2183. MAR05058
   phenylalanine [lysosome] -> phenylalanine [cytosol]
   Genes: SLC36A1
   Evidence: PMID 10049700, 10574970, 11389679, 11557028, 11564694, 12824232, 14574404

2184. MAR05059
   proline [lysosome] -> proline [cytosol]
   Genes: SLC36A1
   Evidence: PMID 11004451, 911815 Closed in the default model.

2185. MAR05060
   serine [lysosome] -> serine [cytosol]
   Genes: SLC36A1
   Evidence: PMID 11004451, 911815

2186. MAR05061
   tryptophan [lysosome] -> tryptophan [cytosol]
   Genes: SLC36A1

2187. MAR05062
   tyrosine [lysosome] -> tyrosine [cytosol]
   Genes: OCA2 or SLC36A1
   Evidence: PMID 12930836, 16288981, 911815, 10049700, 10574970, 11389679, 11557028, 11564694, 12824232, 14574404

2188. MAR05063
   valine [lysosome] -> valine [cytosol]
   Genes: SLC36A1

2189. MAR05064
   alanine [lysosome] -> alanine [cytosol]
   Genes: SLC36A1
   Evidence: PMID 4684694, 911815 Closed in the default model.

2190. MAR05065
   isoleucine [lysosome] -> isoleucine [cytosol]
   Genes: SLC36A1
   Evidence: PMID 11004451, 11078698, 11311135, 11742806, 16785209, 911815

2191. MAR05066
   threonine [lysosome] -> threonine [cytosol]
   Genes: SLC36A1
   Evidence: PMID 911815

2192. MAR05067
   glutamate [lysosome] -> glutamate [cytosol]
   Genes: SLC36A1

2193. MAR05226
   GM2A [cytosol] -> GM2A [lysosome] Closed in the default model.

2194. MAR05228
   apocytochrome-C [cytosol] -> apocytochrome-C [lysosome] Closed in the default model.

2195. MAR05230
   LPL [cytosol] -> LPL [lysosome] Closed in the default model.

2196. MAR07199
   [protein]-L-serine [cytosol] -> [protein]-L-serine [lysosome] Closed in the default model.

2197. MAR07198
   [protein]-L-serine [lysosome] <-> [protein]-L-serine [endoplasmic reticulum]

2198. MAR07432
   [protein]-L-serine [Golgi apparatus] <-> [protein]-L-serine [lysosome]

2199. MAR07252
   D-xylose [lysosome] -> D-xylose [cytosol]

2200. MAR08867
   D-xylose [cytosol] <-> D-xylose [extracellular]
   Genes: SLC2A3

2201. MAR07283
   [protein]-L-asparagine [cytosol] -> [protein]-L-asparagine [lysosome] Closed in the default model.

2202. MAR07284
   [protein]-L-asparagine [lysosome] <-> [protein]-L-asparagine [endoplasmic reticulum]

2203. MAR07430
   mannose [lysosome] -> mannose [cytosol]

2204. MAR04973
   mannose [cytosol] <-> mannose [extracellular]
   Genes: SLC2A3 or SLC2A1 or SLC2A2
   Evidence: PMID 12750891

2205. MAR04975
   mannose [extracellular] + Na+ [extracellular] -> mannose [cytosol] + Na+ [cytosol]
   Genes: SLC5A9 Closed in the default model.

2206. MAR07470
   UDP-N-acetyl-D-galactosamine [cytosol] <-> UDP-N-acetyl-D-galactosamine [lysosome]

2207. MAR07711
   AMP [cytosol] -> AMP [lysosome] Closed in the default model.

2208. MAR07720
   CMP [cytosol] -> CMP [lysosome] Closed in the default model.

2209. MAR07724
   dTMP [cytosol] -> dTMP [lysosome] Closed in the default model.

2210. MAR07730
   CoA [cytosol] -> CoA [lysosome] Closed in the default model.

2211. MAR07732
   dephospho-CoA [cytosol] -> dephospho-CoA [lysosome] Closed in the default model.

2212. MAR07762
   H2O2 [cytosol] <-> H2O2 [lysosome]

2213. MAR07799
   ATP [cytosol] + 3 H+ [cytosol] + H2O [cytosol] -> ADP [cytosol] + 4 H+ [lysosome] + Pi [cytosol]
   Genes: ATP6V0A1 or ATP6V1H or ATP6AP1 or ATP6V0A4 or TCIRG1 or ATP6V0B or ATP6V0D2 or ATP6V0D1 or ATP6V0A2 or ATP6V0C Closed in the default model.

2214. MAR07907
   de-Fuc form of PA6 [extracellular] -> de-Fuc form of PA6 [lysosome] Closed in the default model.

2215. MAR07927
   10-formyl-THF [cytosol] -> 10-formyl-THF [lysosome] Closed in the default model.

2216. MAR08118
   pentaglutamyl-folate(DHF) [cytosol] -> pentaglutamyl-folate(DHF) [lysosome] Closed in the default model.

2217. MAR08131
   dihydrofolate [cytosol] -> dihydrofolate [lysosome] Closed in the default model.

2218. MAR08196
   beta-GalNAc-globoside [cytosol] -> beta-GalNAc-globoside [lysosome] Closed in the default model.

2219. MAR08200
   alpha-GalNAc-globoside [cytosol] <-> alpha-GalNAc-globoside [lysosome]

2220. MAR08203
   globoside [cytosol] -> globoside [lysosome] Closed in the default model.

2221. MAR08208
   sulfatide galactocerebroside [cytosol] -> sulfatide galactocerebroside [lysosome] Closed in the default model.

2222. MAR08216
   digalactosylceramide [cytosol] <-> digalactosylceramide [lysosome]

2223. MAR08370
   N-acetylgalactosamine [lysosome] -> N-acetylgalactosamine [cytosol]

2224. MAR08193
   N-acetylgalactosamine [cytosol] -> N-acetylgalactosamine [Golgi apparatus] Closed in the default model.

2225. N-Acetylgalactosamine Export (MAR11322)
   N-acetylgalactosamine [cytosol] -> N-acetylgalactosamine [extracellular]
   Evidence: PMID 25901891 Closed in the default model.

2226. MAR08588
   maltose [cytosol] -> maltose [lysosome] Closed in the default model.

2227. MAR08590
   maltotriose [cytosol] -> maltotriose [lysosome] Closed in the default model.

2228. MAR08753
   methanol [cytosol] -> methanol [lysosome] Closed in the default model.

2229. MAR08765
   galactose [lysosome] -> galactose [cytosol]

2230. MAR04858
   galactose [cytosol] -> galactose [extracellular]
   Genes: SLC2A3 or SLC2A1 or SLC2A8 or SLC2A2 or SLC2A10
   Evidence: PMID 11780753, 11882499, 12750891, 16669350, 1701966, 3399500 Closed in the default model.

2231. MAR08876
   galactose [extracellular] + Na+ [extracellular] -> galactose [cytosol] + Na+ [cytosol]
   Genes: SLC5A9 Closed in the default model.

2232. D-Galactose Transport via Proton Symport (MAR11410), EC 2.4.1.92
   galactose [extracellular] + 2 H+ [extracellular] <-> galactose [cytosol] + 2 H+ [cytosol]
   Genes: SLC5A1
   Evidence: PMID 11024018, 11034615, 12748858, 2490366, 8063771

2233. MAR08877
   galactose [extracellular] + 2 Na+ [extracellular] -> galactose [cytosol] + 2 Na+ [cytosol]
   Genes: SLC5A1 Closed in the default model.

2234. Transport of D-Galactose from Extracellular Space to Cytosol of Mucosal Cells in Small Intestine (MAR06894)
   ATP [cytosol] + galactose [extracellular] + H2O [cytosol] + 2 Na+ [extracellular] -> ADP [cytosol] + galactose [cytosol] + H+ [cytosol] + 2 Na+ [cytosol] + Pi [cytosol]
   Genes: SLC5A1
   Evidence: PMID 20522896, 14642859 Closed in the default model.

2235. MAR08858
   UDP [cytosol] <-> UDP [lysosome]

2236. MAR08875
   6-deoxy-L-galactose [lysosome] -> 6-deoxy-L-galactose [cytosol]

2237. MAR08885
   glucose [lysosome] -> glucose [cytosol]

2238. MAR05029
   glucose [cytosol] -> glucose [extracellular]
   Genes: SLC2A3 or SLC2A9 or SLC2A1 or SLC2A11 or SLC2A8 or SLC5A2 or SLC2A5 or SLC2A12 or SLC2A6 or SLC2A2 or SLC2A14 or SLC2A4 or SLC2A7 or SLC2A10
   Evidence: PMID 11780753, 11780754, 11882499, 16314530, 16669350, 9770484 Closed in the default model.

2239. MAR05450
   glucose [extracellular] + Na+ [extracellular] -> glucose [cytosol] + Na+ [cytosol]
   Genes: SLC5A9 or SLC5A2 or SLC5A12 or SLC5A10 or SLC5A11
   Evidence: PMID 12748858 Closed in the default model.

2240. MAR07675
   glucose [cytosol] <-> glucose [Golgi apparatus]
   Genes: SLC2A1

2241. MAR05027
   glucose [cytosol] <-> glucose [endoplasmic reticulum]
   Genes: SLC2A1
   Evidence: PMID 11780753, 11780754, 11882499, 16314530, 16669350, 9770484

2242. Glucose Transport via Membrane Vesicle (MAR01377), EC 3.2.1.31
   glucose [endoplasmic reticulum] -> glucose [extracellular]
   Evidence: PMID 11882499 Closed in the default model.

2243. MAR08884
   glucose [extracellular] + 2 Na+ [extracellular] -> glucose [cytosol] + 2 Na+ [cytosol]
   Genes: SLC5A1 Closed in the default model.

2244. Transport of D-Glucose  via Proton Symport (MAR01378), EC 3.2.1.50
   glucose [extracellular] + 2 H+ [extracellular] -> glucose [cytosol] + 2 H+ [cytosol]
   Genes: SLC5A1
   Evidence: PMID 11024018, 11034615, 12748858, 2490366, 8063771 Closed in the default model.

2245. Transport of D-Glucose from Extracellular Space to Cytosol of Mucosal Cells in Small Intestine (MAR06895)
   ATP [cytosol] + glucose [extracellular] + H2O [cytosol] + 2 Na+ [extracellular] -> ADP [cytosol] + glucose [cytosol] + H+ [cytosol] + 2 Na+ [cytosol] + Pi [cytosol]
   Genes: SLC5A1
   Evidence: PMID 20522896, 14642859 Closed in the default model.

2246. MAR08908
   H+ [cytosol] + L-iduronic acid [cytosol] <-> H+ [lysosome] + L-iduronic acid [lysosome]
   Genes: SLC17A5

2247. MAR09672
   fatty acid pool [lysosome] -> fatty acid pool [cytosol]

2248. MAR08720
   fatty acid pool [cytosol] -> fatty acid pool [extracellular] Closed in the default model.

2249. fatty acid pool transport (Cytosol to Peroxisome) (MAR10039)
   fatty acid pool [cytosol] <-> fatty acid pool [peroxisome]

2250. MAR00612
   CDP-diacylglycerol-LD-PI pool [lysosome] -> CDP-diacylglycerol-LD-PI pool [endoplasmic reticulum]

2251. MAR04961
   N-acetylglucosamine [lysosome] -> N-acetylglucosamine [endoplasmic reticulum]
   Evidence: PMID 3988731, 6706970, 7050120 Closed in the default model.

2252. MAR05250
   PI pool [lysosome] -> PI pool [endoplasmic reticulum] Closed in the default model.

2253. MAR05251
   PC-LD pool [lysosome] -> PC-LD pool [endoplasmic reticulum]

2254. MAR00461
   PC-LD pool [cytosol] <-> PC-LD pool [endoplasmic reticulum]
   Genes: PCTP

2255. MAR05252
   PE-LD pool [lysosome] -> PE-LD pool [endoplasmic reticulum]

2256. Transport of Lysophosphatidylethanolamine (MAR07178)
   2 PE-LD pool [cytosol] <-> 2 PE-LD pool [endoplasmic reticulum]
   Genes: FABP1
   Evidence: PMID 9555061, 18511927, 9054409, 9082452, 19019918

2257. MAR05253
   PS-LD pool [lysosome] -> PS-LD pool [endoplasmic reticulum] Closed in the default model.

2258. MAR05255
   2-lysolecithin pool [lysosome] -> 2-lysolecithin pool [endoplasmic reticulum]

2259. MAR00462
   2-lysolecithin pool [cytosol] <-> 2-lysolecithin pool [endoplasmic reticulum]

2260. MAR09738
   (10Z)-heptadecenoic acid [lysosome] -> (10Z)-heptadecenoic acid [cytosol] Closed in the default model.

2261. MAR09739
   (11Z,14Z)-eicosadienoic acid [lysosome] -> (11Z,14Z)-eicosadienoic acid [cytosol] Closed in the default model.

2262. MAR09740
   (11Z,14Z,17Z)-eicosatrienoic acid [lysosome] -> (11Z,14Z,17Z)-eicosatrienoic acid [cytosol] Closed in the default model.

2263. MAR09741
   (13Z)-eicosenoic acid [lysosome] -> (13Z)-eicosenoic acid [cytosol] Closed in the default model.

2264. MAR09742
   (13Z)-octadecenoic acid [lysosome] -> (13Z)-octadecenoic acid [cytosol] Closed in the default model.

2265. MAR09743
   (13Z,16Z)-docosadienoic acid [lysosome] -> (13Z,16Z)-docosadienoic acid [cytosol] Closed in the default model.

2266. MAR09744
   (4Z,7Z,10Z,13Z,16Z)-DPA [lysosome] -> (4Z,7Z,10Z,13Z,16Z)-DPA [cytosol] Closed in the default model.

2267. MAR09745
   (6Z,9Z)-octadecadienoic acid [lysosome] -> (6Z,9Z)-octadecadienoic acid [cytosol] Closed in the default model.

2268. MAR09746
   (6Z,9Z,12Z,15Z,18Z)-TPA [lysosome] -> (6Z,9Z,12Z,15Z,18Z)-TPA [cytosol] Closed in the default model.

2269. MAR09747
   (6Z,9Z,12Z,15Z,18Z,21Z)-THA [lysosome] -> (6Z,9Z,12Z,15Z,18Z,21Z)-THA [cytosol] Closed in the default model.

2270. MAR09748
   (7Z)-octadecenoic acid [lysosome] -> (7Z)-octadecenoic acid [cytosol] Closed in the default model.

2271. MAR09749
   (7Z)-tetradecenoic acid [lysosome] -> (7Z)-tetradecenoic acid [cytosol] Closed in the default model.

2272. MAR09750
   (9E)-tetradecenoic acid [lysosome] -> (9E)-tetradecenoic acid [cytosol] Closed in the default model.

2273. MAR09751
   (9Z,12Z,15Z,18Z)-TTA [lysosome] -> (9Z,12Z,15Z,18Z)-TTA [cytosol] Closed in the default model.

2274. MAR09752
   (9Z,12Z,15Z,18Z,21Z)-TPA [lysosome] -> (9Z,12Z,15Z,18Z,21Z)-TPA [cytosol] Closed in the default model.

2275. MAR09753
   10,13,16,19-docosatetraenoic acid [lysosome] -> 10,13,16,19-docosatetraenoic acid [cytosol] Closed in the default model.

2276. MAR09754
   10,13,16-docosatriynoic acid [lysosome] -> 10,13,16-docosatriynoic acid [cytosol] Closed in the default model.

2277. MAR09755
   12,15,18,21-tetracosatetraenoic acid [lysosome] -> 12,15,18,21-tetracosatetraenoic acid [cytosol] Closed in the default model.

2278. MAR09756
   13,16,19-docosatrienoic acid [lysosome] -> 13,16,19-docosatrienoic acid [cytosol] Closed in the default model.

2279. MAR09757
   7-palmitoleic acid [lysosome] -> 7-palmitoleic acid [cytosol] Closed in the default model.

2280. MAR09758
   8,11-eicosadienoic acid [lysosome] -> 8,11-eicosadienoic acid [cytosol] Closed in the default model.

2281. MAR09759
   9-eicosenoic acid [lysosome] -> 9-eicosenoic acid [cytosol] Closed in the default model.

2282. MAR09760
   9-heptadecylenic acid [lysosome] -> 9-heptadecylenic acid [cytosol] Closed in the default model.

2283. MAR09761
   adrenic acid [lysosome] -> adrenic acid [cytosol] Closed in the default model.

2284. MAR09762
   arachidonate [lysosome] -> arachidonate [cytosol] Closed in the default model.

2285. MAR09763
   behenic acid [lysosome] -> behenic acid [cytosol] Closed in the default model.

2286. MAR09764
   cerotic acid [lysosome] -> cerotic acid [cytosol] Closed in the default model.

2287. MAR09765
   cis-cetoleic acid [lysosome] -> cis-cetoleic acid [cytosol] Closed in the default model.

2288. MAR09766
   cis-erucic acid [lysosome] -> cis-erucic acid [cytosol] Closed in the default model.

2289. MAR09767
   cis-gondoic acid [lysosome] -> cis-gondoic acid [cytosol] Closed in the default model.

2290. MAR09768
   cis-vaccenic acid [lysosome] -> cis-vaccenic acid [cytosol] Closed in the default model.

2291. MAR09769
   DHA [lysosome] -> DHA [cytosol] Closed in the default model.

2292. MAR09770
   dihomo-gamma-linolenate [lysosome] -> dihomo-gamma-linolenate [cytosol] Closed in the default model.

2293. MAR09771
   DPA [lysosome] -> DPA [cytosol] Closed in the default model.

2294. MAR09772
   eicosanoate [lysosome] -> eicosanoate [cytosol] Closed in the default model.

2295. MAR09773
   elaidate [lysosome] -> elaidate [cytosol] Closed in the default model.

2296. MAR09774
   EPA [lysosome] -> EPA [cytosol] Closed in the default model.

2297. MAR09775
   gamma-linolenate [lysosome] -> gamma-linolenate [cytosol] Closed in the default model.

2298. MAR09776
   henicosanoic acid [lysosome] -> henicosanoic acid [cytosol] Closed in the default model.

2299. MAR09777
   lauric acid [lysosome] -> lauric acid [cytosol] Closed in the default model.

2300. MAR09778
   lignocerate [lysosome] -> lignocerate [cytosol] Closed in the default model.

2301. MAR09779
   linoleate [lysosome] -> linoleate [cytosol] Closed in the default model.

2302. MAR09780
   linolenate [lysosome] -> linolenate [cytosol] Closed in the default model.

2303. MAR09781
   margaric acid [lysosome] -> margaric acid [cytosol] Closed in the default model.

2304. MAR09782
   mead acid [lysosome] -> mead acid [cytosol] Closed in the default model.

2305. MAR09783
   myristic acid [lysosome] -> myristic acid [cytosol] Closed in the default model.

2306. MAR09784
   nervonic acid [lysosome] -> nervonic acid [cytosol] Closed in the default model.

2307. MAR00339
   ATP [cytosol] + H2O [cytosol] + nervonic acid [cytosol] -> ADP [cytosol] + H+ [cytosol] + nervonic acid [extracellular] + Pi [cytosol]
   Genes: ABCA1

2308. MAR00336
   nervonic acid [extracellular] -> nervonic acid [cytosol]
   Genes: SLC27A6 or FABP3 or SLC27A1 or CD36 or SLC27A3 or FABP2 or FABP1 or FABP7 or FABP5 or SLC27A4 or FABP6 or FABP4 or FABP12 or FABP9

2309. MAR08947, EC 6.2.1.-
   Na+ [extracellular] + nervonic acid [extracellular] -> Na+ [cytosol] + nervonic acid [cytosol]
   Genes: SLC27A6 or SLC27A1 or SLC27A3 or SLC27A4 Closed in the default model.

2310. Transport of 15-Tetracosenoate, Diffusion (MAR11581)
   ATP [cytosol] + H2O [cytosol] + nervonic acid [extracellular] -> ADP [cytosol] + H+ [cytosol] + nervonic acid [cytosol] + Pi [cytosol]
   Genes: SLC27A5 or SLC27A6 or SLC27A1 or SLC27A2 or SLC27A3 or SLC27A4
   Evidence: PMID 16868315, 17901542, 16357361, 17495600 Closed in the default model.

2311. MAR09785
   nonadecylic acid [lysosome] -> nonadecylic acid [cytosol] Closed in the default model.

2312. MAR00281
   ATP [cytosol] + H2O [cytosol] + nonadecylic acid [cytosol] -> ADP [cytosol] + H+ [cytosol] + nonadecylic acid [extracellular] + Pi [cytosol]
   Genes: ABCA1

2313. MAR00278
   nonadecylic acid [extracellular] -> nonadecylic acid [cytosol]
   Genes: SLC27A6 or FABP3 or SLC27A1 or CD36 or SLC27A3 or FABP2 or FABP1 or FABP7 or FABP5 or SLC27A4 or FABP6 or FABP4 or FABP12 or FABP9

2314. MAR09786
   oleate [lysosome] -> oleate [cytosol] Closed in the default model.

2315. MAR00265
   ATP [cytosol] + H2O [cytosol] + oleate [cytosol] -> ADP [cytosol] + H+ [cytosol] + oleate [extracellular] + Pi [cytosol]
   Genes: ABCA1
   Evidence: PMID 16858612

2316. MAR00262
   oleate [extracellular] -> oleate [cytosol]
   Genes: SLC27A6 or FABP3 or SLC27A1 or CD36 or SLC27A3 or FABP2 or FABP1 or FABP7 or FABP5 or SLC27A4 or FABP6 or FABP4 or FABP12 or FABP9
   Evidence: PMID 12883891, 12856180, 11023036, 1554704, 18021224, 4553030, 793184, 8725559, 8781017, 12739169

2317. MAR08940, EC 6.2.1.-
   Na+ [extracellular] + oleate [extracellular] -> Na+ [cytosol] + oleate [cytosol]
   Genes: SLC27A6 or SLC27A1 or SLC27A3 or SLC27A4 Closed in the default model.

2318. Uptake of Octadecenoate (MAR07156)
   ATP [cytosol] + CoA [cytosol] + oleate [extracellular] -> AMP [cytosol] + oleoyl-CoA [cytosol] + PPi [cytosol]
   Genes: SLC27A4
   Evidence: PMID 10518211, 20086080, 12856180, 26635907

2319. Fatty Acid Intracellular Transport (MAR01562)
   oleoyl-CoA [cytosol] <-> oleoyl-CoA [peroxisome]

2320. Postulated Transport Reaction (MAR02377), EC 2.3.1.86
   oleoyl-CoA [cytosol] <-> oleoyl-CoA [mitochondria]

2321. MAR09787
   omega-3-arachidonic acid [lysosome] -> omega-3-arachidonic acid [cytosol] Closed in the default model.

2322. MAR00359
   ATP [cytosol] + H2O [cytosol] + omega-3-arachidonic acid [cytosol] -> ADP [cytosol] + H+ [cytosol] + omega-3-arachidonic acid [extracellular] + Pi [cytosol]
   Genes: ABCA1

2323. MAR00356
   omega-3-arachidonic acid [extracellular] -> omega-3-arachidonic acid [cytosol]
   Genes: SLC27A6 or FABP3 or SLC27A1 or CD36 or SLC27A3 or FABP2 or FABP1 or FABP7 or FABP5 or SLC27A4 or FABP6 or FABP4 or FABP12 or FABP9

2324. MAR09788
   palmitate [lysosome] -> palmitate [cytosol] Closed in the default model.

2325. MAR09789
   palmitolate [lysosome] -> palmitolate [cytosol] Closed in the default model.

2326. MAR09790
   pentadecylic acid [lysosome] -> pentadecylic acid [cytosol] Closed in the default model.

2327. MAR00215
   ATP [cytosol] + H2O [cytosol] + pentadecylic acid [cytosol] -> ADP [cytosol] + H+ [cytosol] + pentadecylic acid [extracellular] + Pi [cytosol]
   Genes: ABCA1

2328. MAR00212
   pentadecylic acid [extracellular] -> pentadecylic acid [cytosol]
   Genes: SLC27A6 or FABP3 or SLC27A1 or CD36 or SLC27A3 or FABP2 or FABP1 or FABP7 or FABP5 or SLC27A4 or FABP6 or FABP4 or FABP12 or FABP9

2329. MAR09791
   physeteric acid [lysosome] -> physeteric acid [cytosol] Closed in the default model.

2330. MAR00211
   ATP [cytosol] + H2O [cytosol] + physeteric acid [cytosol] -> ADP [cytosol] + H+ [cytosol] + physeteric acid [extracellular] + Pi [cytosol]
   Genes: ABCA1

2331. MAR00208
   physeteric acid [extracellular] -> physeteric acid [cytosol]
   Genes: SLC27A6 or FABP3 or SLC27A1 or CD36 or SLC27A3 or FABP2 or FABP1 or FABP7 or FABP5 or SLC27A4 or FABP6 or FABP4 or FABP12 or FABP9

2332. MAR09792
   stearate [lysosome] -> stearate [cytosol] Closed in the default model.

2333. MAR00253
   ATP [cytosol] + H2O [cytosol] + stearate [cytosol] -> ADP [cytosol] + H+ [cytosol] + Pi [cytosol] + stearate [extracellular]
   Genes: ABCA1
   Evidence: PMID 16858612

2334. MAR00248
   stearate [extracellular] -> stearate [cytosol]
   Genes: SLC27A6 or FABP3 or SLC27A1 or CD36 or SLC27A3 or FABP2 or FABP1 or FABP7 or FABP5 or SLC27A4 or FABP6 or FABP4 or FABP12 or FABP9
   Evidence: PMID 12883891, 12856180, 11023036, 1554704, 18021224, 4553030, 793184, 8725559, 8781017, 12739169

2335. MAR08941, EC 6.2.1.-
   Na+ [extracellular] + stearate [extracellular] -> Na+ [cytosol] + stearate [cytosol]
   Genes: SLC27A6 or SLC27A1 or SLC27A3 or SLC27A4 Closed in the default model.

2336. Uptake of Octadecanoate (N-C18:0) (MAR08983)
   ATP [cytosol] + CoA [cytosol] + stearate [extracellular] -> AMP [cytosol] + PPi [cytosol] + stearoyl-CoA [cytosol]
   Evidence: PMID 10518211, 20086080, 12856180, 26635907 Closed in the default model.

2337. Fatty Acid Intracellular Transport (MAR01719), EC 2.4.99.7
   stearoyl-CoA [cytosol] <-> stearoyl-CoA [peroxisome]

2338. Transport of Stearoyl Coenzyme A from Cytosol to Peroxisomes (MAR06812)
   ATP [cytosol] + H2O [cytosol] + stearoyl-CoA [cytosol] -> ADP [cytosol] + H+ [cytosol] + Pi [cytosol] + stearoyl-CoA [peroxisome]
   Genes: ABCD1

2339. MAR09793
   stearidonic acid [lysosome] -> stearidonic acid [cytosol]
   Genes: SLC27A5 Closed in the default model.

2340. MAR00355
   ATP [cytosol] + H2O [cytosol] + stearidonic acid [cytosol] -> ADP [cytosol] + H+ [cytosol] + Pi [cytosol] + stearidonic acid [extracellular]
   Genes: ABCA1

2341. MAR00352
   stearidonic acid [extracellular] -> stearidonic acid [cytosol]
   Genes: SLC27A6 or FABP3 or SLC27A1 or CD36 or SLC27A3 or FABP2 or FABP1 or FABP7 or FABP5 or SLC27A4 or FABP6 or FABP4 or FABP12 or FABP9

2342. MAR09794
   tricosanoic acid [lysosome] -> tricosanoic acid [cytosol] Closed in the default model.

2343. MAR00329
   ATP [cytosol] + H2O [cytosol] + tricosanoic acid [cytosol] -> ADP [cytosol] + H+ [cytosol] + Pi [cytosol] + tricosanoic acid [extracellular]
   Genes: ABCA1

2344. MAR00326
   tricosanoic acid [extracellular] -> tricosanoic acid [cytosol]
   Genes: SLC27A6 or FABP3 or SLC27A1 or CD36 or SLC27A3 or FABP2 or FABP1 or FABP7 or FABP5 or SLC27A4 or FABP6 or FABP4 or FABP12 or FABP9 Closed in the default model.

2345. MAR09795
   tridecylic acid [lysosome] -> tridecylic acid [cytosol] Closed in the default model.

2346. MAR00194
   ATP [cytosol] + H2O [cytosol] + tridecylic acid [cytosol] -> ADP [cytosol] + H+ [cytosol] + Pi [cytosol] + tridecylic acid [extracellular]
   Genes: ABCA1

2347. MAR00191
   tridecylic acid [extracellular] -> tridecylic acid [cytosol]
   Genes: SLC27A6 or FABP3 or SLC27A1 or CD36 or SLC27A3 or FABP2 or FABP1 or FABP7 or FABP5 or SLC27A4 or FABP6 or FABP4 or FABP12 or FABP9

2348. MAR09796
   ximenic acid [lysosome] -> ximenic acid [cytosol] Closed in the default model.

2349. MAR00347
   ATP [cytosol] + H2O [cytosol] + ximenic acid [cytosol] -> ADP [cytosol] + H+ [cytosol] + Pi [cytosol] + ximenic acid [extracellular]
   Genes: ABCA1

2350. MAR00344
   ximenic acid [extracellular] -> ximenic acid [cytosol]
   Genes: SLC27A6 or FABP3 or SLC27A1 or CD36 or SLC27A3 or FABP2 or FABP1 or FABP7 or FABP5 or SLC27A4 or FABP6 or FABP4 or FABP12 or FABP9

2351. MAR00731
   ceramide pool [cytosol] -> ceramide pool [Golgi apparatus]
   Genes: CERT1 Closed in the default model.

2352. MAR00732
   CoA [cytosol] -> CoA [Golgi apparatus] Closed in the default model.

2353. MAR00918
   UDP-galactose [cytosol] + UMP [Golgi apparatus] <-> UDP-galactose [Golgi apparatus] + UMP [cytosol]
   Genes: SLC35A3 or SLC35D2 or SLC35B4 or SLC35D2-HSD17B3

2354. MAR07715
   UMP [cytosol] -> UMP [lysosome] Closed in the default model.

2355. MAR07204
   UDP-glucuronate [cytosol] + UMP [Golgi apparatus] <-> UDP-glucuronate [Golgi apparatus] + UMP [cytosol]

2356. MAR07433
   UDP-N-acetyl-D-galactosamine [cytosol] + UMP [Golgi apparatus] <-> UDP-N-acetyl-D-galactosamine [Golgi apparatus] + UMP [cytosol]
   Genes: SLC35A2

2357. MAR07434
   UDP-N-acetylglucosamine [cytosol] + UMP [Golgi apparatus] <-> UDP-N-acetylglucosamine [Golgi apparatus] + UMP [cytosol]
   Genes: SLC35D2 or SLC35D2-HSD17B3

2358. MAR04879
   UDP-glucose [cytosol] + UMP [endoplasmic reticulum] <-> UDP-glucose [endoplasmic reticulum] + UMP [cytosol]
   Evidence: PMID 9759482

2359. MAR04880
   UDP-glucuronate [cytosol] + UMP [endoplasmic reticulum] <-> UDP-glucuronate [endoplasmic reticulum] + UMP [cytosol]
   Genes: SLC35D1
   Evidence: PMID 9759482

2360. MAR08859
   UMP [cytosol] -> UMP [endoplasmic reticulum] Closed in the default model.

2361. MAR04881
   UDP-N-acetylglucosamine [cytosol] + UMP [endoplasmic reticulum] -> UDP-N-acetylglucosamine [endoplasmic reticulum] + UMP [cytosol]
   Genes: SLC35D2 or SLC35D2-HSD17B3
   Evidence: PMID 12759756, 17466261, 9759482

2362. MAR06385
   UDP-galactose [cytosol] + UMP [endoplasmic reticulum] -> UDP-galactose [endoplasmic reticulum] + UMP [cytosol]
   Genes: SLC35A2
   Evidence: PMID 12759756

2363. MAR04892
   H2O [cytosol] <-> H2O [Golgi apparatus]

2364. MAR04955
   disialyl-T antigen [Golgi apparatus] -> disialyl-T antigen [cytosol] Closed in the default model.

2365. MAR07173
   disialyl-T antigen [cytosol] -> disialyl-T antigen [extracellular] Closed in the default model.

2366. MAR07201
   Xyl-L-Ser-[protein] [endoplasmic reticulum] -> Xyl-L-Ser-[protein] [Golgi apparatus]

2367. MAR07431
   [protein]-L-serine [cytosol] -> [protein]-L-serine [Golgi apparatus] Closed in the default model.

2368. MAR07437
   sialyl-Tn antigen [Golgi apparatus] -> sialyl-Tn antigen [cytosol] Closed in the default model.

2369. MAR07184
   sialyl-Tn antigen [cytosol] -> sialyl-Tn antigen [extracellular] Closed in the default model.

2370. MAR07693
   CMP [Golgi apparatus] + CMP-N-acetylneuraminate [cytosol] <-> CMP [cytosol] + CMP-N-acetylneuraminate [Golgi apparatus]
   Genes: SLC35A1

2371. MAR07740
   PAPS [cytosol] <-> PAPS [Golgi apparatus]
   Genes: SLC35B2

2372. MAR07743
   GDP [cytosol] + H+ [cytosol] <-> GDP [Golgi apparatus] + H+ [Golgi apparatus]
   Genes: KPNA6 or XPO7 or XPO6

2373. MAR07793
   H+ [cytosol] -> H+ [Golgi apparatus] Closed in the default model.

2374. MAR08084
   cGMP [cytosol] -> cGMP [Golgi apparatus] Closed in the default model.

2375. MAR08086
   cAMP [cytosol] -> cAMP [Golgi apparatus] Closed in the default model.

2376. MAR08146
   glucosylceramide pool [cytosol] -> glucosylceramide pool [Golgi apparatus]
   Genes: CERT1 Closed in the default model.

2377. MAR08153
   gal-glcnac-gal-globoside [cytosol] -> gal-glcnac-gal-globoside [Golgi apparatus] Closed in the default model.

2378. MAR08157
   sialyl(1,3)-sialyl(2,6)-galactosylgloboside [cytosol] <-> sialyl(1,3)-sialyl(2,6)-galactosylgloboside [Golgi apparatus]

2379. MAR08160
   sialyl(2,3)-sialyl(2,6)-galactosylgloboside [cytosol] <-> sialyl(2,3)-sialyl(2,6)-galactosylgloboside [Golgi apparatus]

2380. MAR08163
   disialylgalactosylgloboside [cytosol] <-> disialylgalactosylgloboside [Golgi apparatus]

2381. MAR08195
   beta-GalNAc-globoside [cytosol] -> beta-GalNAc-globoside [Golgi apparatus] Closed in the default model.

2382. MAR08199
   alpha-GalNAc-globoside [cytosol] <-> alpha-GalNAc-globoside [Golgi apparatus]

2383. MAR08205
   D-galactosyl-N-acylsphingosine [cytosol] -> D-galactosyl-N-acylsphingosine [Golgi apparatus] Closed in the default model.

2384. MAR08207
   sulfatide galactocerebroside [cytosol] -> sulfatide galactocerebroside [Golgi apparatus] Closed in the default model.

2385. MAR08213
   digalactosylceramidesulfate [cytosol] -> digalactosylceramidesulfate [Golgi apparatus] Closed in the default model.

2386. MAR08215
   digalactosylceramide [cytosol] -> digalactosylceramide [Golgi apparatus] Closed in the default model.

2387. MAR08222
   fucosyl-galactosylgloboside [cytosol] -> fucosyl-galactosylgloboside [Golgi apparatus] Closed in the default model.

2388. MAR08230
   9-O-acetylated-GD3 [cytosol] -> 9-O-acetylated-GD3 [Golgi apparatus] Closed in the default model.

2389. MAR08232
   9-O-acetylated-GT3 [cytosol] -> 9-O-acetylated-GT3 [Golgi apparatus] Closed in the default model.

2390. MAR08241
   SM pool [cytosol] -> SM pool [Golgi apparatus] Closed in the default model.

2391. Vesicle Transport of Sphingomyelin from Golgi to Extracellular (MAR12084)
   SM pool [Golgi apparatus] -> SM pool [extracellular] Closed in the default model.

2392. Endocytosis of Sphingomyelin (MAR12085)
   ATP [lysosome] + H2O [lysosome] + SM pool [extracellular] -> ADP [lysosome] + H+ [lysosome] + Pi [lysosome] + SM pool [lysosome] Closed in the default model.

2393. MAR08252
   galgalgalthcrm heparan sulfate [cytosol] -> galgalgalthcrm heparan sulfate [Golgi apparatus] Closed in the default model.

2394. MAR08265
   fucacgalfucgalacglcgalgluside heparan sulfate [cytosol] -> fucacgalfucgalacglcgalgluside heparan sulfate [Golgi apparatus] Closed in the default model.

2395. MAR08269
   fucgalfucgalacglcgalgluside heparan sulfate [cytosol] -> fucgalfucgalacglcgalgluside heparan sulfate [Golgi apparatus] Closed in the default model.

2396. MAR08272
   glycolipid [cytosol] -> glycolipid [Golgi apparatus] Closed in the default model.

2397. MAR08282
   galfuc12gal14acglcgalgluside heparan sulfate [cytosol] -> galfuc12gal14acglcgalgluside heparan sulfate [Golgi apparatus] Closed in the default model.

2398. MAR08289
   type III A glycolipid [cytosol] -> type III A glycolipid [Golgi apparatus] Closed in the default model.

2399. MAR08296
   type IIIAb [cytosol] -> type IIIAb [Golgi apparatus] Closed in the default model.

2400. MAR08299
   galfucgalacglcgal14acglcgalgluside heparan sulfate [cytosol] -> galfucgalacglcgal14acglcgalgluside heparan sulfate [Golgi apparatus] Closed in the default model.

2401. Blood Group Intracellular Transport (MAR01340), EC 3.2.1.23
   galfucgalacglcgal14acglcgalgluside heparan sulfate [Golgi apparatus] -> G00083 [cytosol] Closed in the default model.

2402. MAR09646
   G00083 [cytosol] -> G00083 [extracellular] Closed in the default model.

2403. MAR08303
   galgalfucfucgalacglcgalacglcgal14acglcgalgluside heparan sulfate [cytosol] -> galgalfucfucgalacglcgalacglcgal14acglcgalgluside heparan sulfate [Golgi apparatus] Closed in the default model.

2404. MAR08310
   fucfucfucgalacglc13galacglcgal14acglcgalgluside heparan sulfate [cytosol] -> fucfucfucgalacglc13galacglcgal14acglcgalgluside heparan sulfate [Golgi apparatus] Closed in the default model.

2405. MAR08312
   fucfuc132galacglcgal14acglcgalgluside heparan sulfate [cytosol] -> fucfuc132galacglcgal14acglcgalgluside heparan sulfate [Golgi apparatus] Closed in the default model.

2406. MAR08314
   fucfucfucgalacglcgal14acglcgalgluside heparan sulfate [cytosol] -> fucfucfucgalacglcgal14acglcgalgluside heparan sulfate [Golgi apparatus] Closed in the default model.

2407. MAR08320
   IV3Neu5Ac,III4Fuc-Lc4Cer [cytosol] -> IV3Neu5Ac,III4Fuc-Lc4Cer [Golgi apparatus] Closed in the default model.

2408. MAR08323
   lacto-N-fucopentaosyl-III-ceramide [cytosol] -> lacto-N-fucopentaosyl-III-ceramide [Golgi apparatus] Closed in the default model.

2409. MAR08328
   3,8-LD1 [cytosol] -> 3,8-LD1 [Golgi apparatus] Closed in the default model.

2410. MAR08335
   III3Fuc-nLc6Cer [cytosol] -> III3Fuc-nLc6Cer [Golgi apparatus] Closed in the default model.

2411. MAR08338
   VI3NeuAc-nLc6Cer [cytosol] -> VI3NeuAc-nLc6Cer [Golgi apparatus] Closed in the default model.

2412. MAR08793
   PAP [Golgi apparatus] -> PAP [cytosol]

2413. MAR08834
   Pi [Golgi apparatus] -> Pi [cytosol]

2414. MAR08874
   IV3NeuAc,III3Fuc-nLc4Cer [cytosol] -> IV3NeuAc,III3Fuc-nLc4Cer [Golgi apparatus] Closed in the default model.

2415. MAR08880
   GD1beta [cytosol] <-> GD1beta [Golgi apparatus]

2416. MAR08882
   GD1c [cytosol] -> GD1c [Golgi apparatus] Closed in the default model.

2417. MAR08895
   GP1calpha [cytosol] <-> GP1calpha [Golgi apparatus]

2418. MAR08897
   GP1c [cytosol] -> GP1c [Golgi apparatus] Closed in the default model.

2419. MAR08900
   GQ1balpha [cytosol] <-> GQ1balpha [Golgi apparatus]

2420. MAR08902
   GQ1b [cytosol] -> GQ1b [Golgi apparatus] Closed in the default model.

2421. MAR08904
   GT1a [cytosol] -> GT1a [Golgi apparatus] Closed in the default model.

2422. MAR08920
   mannose [Golgi apparatus] -> mannose [cytosol]

2423. MAR09665
   AMP [Golgi apparatus] -> AMP [cytosol] Closed in the default model.